glycolysis V (Pyrococcus) in an organism or community that the file does not name
Subsystem of Generated by homology with MetaCyc database (JunGeng/Microbiota-D3), a genome-scale metabolic model of an organism or community that the file does not name. It holds 6 reactions and 10 genes.

reaction | equation | compartment | EC | gene rule | PMID
F16ALDOLASE-RXN: fructose-bisphosphate aldolase;fructose-1,6-bisphosphate aldolase;D-fructose-1,6-bisphosphate D-glyceraldehyde-3-phosphate-lyase (glycerone-phosphate-forming);fructose bisphosphate aldolase;D-fructose 1,6-bisphosphate aldolase | beta-D-fructose 1,6-bisphosphate <-> glycerone phosphate + D-glyceraldehyde 3-phosphate | system | 4.1.2.13 | WP_009245138.1 | -
TRIOSEPISOMERIZATION-RXN: triose phosphate isomerase;D-glyceraldehyde-3-phosphate aldose-ketose-isomerase;triosephosphate isomerase;triose-phosphate isomerase | D-glyceraldehyde 3-phosphate <-> glycerone phosphate | system | 5.3.1.1 | WP_024854564.1 or WP_024854565.1 | -
3PGAREARR-RXN: 2,3-bisphosphoglycerate-independent phosphoglycerate mutase;2,3-bisphosphoglycerate-dependent phosphoglycerate mutase;cofactor-independent phosphoglycerate mutase | 2-phospho-D-glycerate <-> 3-phospho-D-glycerate | system | 5.4.2.12 | WP_009244352.1 or WP_024854549.1 or WP_081741055.1 | -
2PGADEHYDRAT-RXN: enolase;phosphoglycerate enolase;phosphopyruvate hydratase | 2-phospho-D-glycerate <-> phosphoenolpyruvate + H2O | system | 4.2.1.11 | WP_024853193.1 or WP_024854688.1 | -
PEPDEPHOS-RXN: pyruvate kinase | ADP + phosphoenolpyruvate + H+ -> ATP + pyruvate | system | 2.7.1.40 | WP_024852453.1 | -
PGLUCISOM-RXN: phosphohexose isomerase;phosphoglucose isomerase;glucose-6-phosphate isomerase;Glucose-6-phosphate isomerase;glucose 6-phosphate isomerase | D-glucose-6-phosphate <-> beta-D-fructofuranose 6-phosphate | system | 5.3.1.9 | WP_024853777.1 | -

Genes: WP_009245138.1, WP_009244352.1, WP_024854549.1, WP_081741055.1, WP_024853193.1, WP_024854688.1, WP_024854564.1, WP_024854565.1, WP_024853777.1, WP_024852453.1